Purine synthesis in Clostridium botulinum BKT015925
Subsystem of AGORA2 Clostridium botulinum BKT015925, a genome-scale metabolic model of Clostridium botulinum BKT015925, version 2.01. It holds 11 reactions and 9 genes.

1. adenylsuccinate lyase (ADSL1r), EC 4.3.2.2
   N6-(1,2-Dicarboxyethyl)-AMP <=> AMP + Fumarate  (cytosol)
   Genes: (CBC4_RS07110 or WP_013725628.1) or (CBC4_RS07110 or WP_013725628.1)

2. adenylosuccinate lyase (ADSL2r), EC 4.3.2.2
   (S)-2-[5-Amino-1-(5-phospho-D-ribosyl)imidazole-4-carboxamido]succinate <=> 5-Amino-1-(5-Phospho-D-ribosyl)imidazole-4-carboxamide + Fumarate  (cytosol)
   Genes: (WP_013725628.1 or CBC4_RS07110) or (WP_013725628.1 or CBC4_RS07110)

3. Phosphoribosylaminoimidazolecarboxamide Formyltransferase (AICART), EC 2.1.2.3
   10-Formyltetrahydrofolate + 5-Amino-1-(5-Phospho-D-ribosyl)imidazole-4-carboxamide <=> 5-Formamido-1-(5-phospho-D-ribosyl)imidazole-4-carboxamide + 5,6,7,8-Tetrahydrofolate  (cytosol)
   Genes: 929506.3.2078_12.peg

4. IMP Cyclohydrolase (IMPC), EC 2.1.2.3, 3.5.4.10
   H2O + IMP <=> 5-Formamido-1-(5-phospho-D-ribosyl)imidazole-4-carboxamide  (cytosol)
   Genes: 929506.3.2078_12.peg

5. Glutamine Phosphoribosyldiphosphate Amidotransferase (GLUPRT), EC 2.4.2.14
   L-glutamine + H2O + 5-Phospho-alpha-D-ribose 1-diphosphate => L-glutamate + Diphosphate + 5-Phospho-beta-D-ribosylamine  (cytosol)
   Genes: 929506.3.2081.peg

6. phosphoribosylglycinamide synthetase (PRAGS), EC 6.3.4.13
   ATP + Glycine + 5-Phospho-beta-D-ribosylamine => ADP + N1-(5-Phospho-D-ribosyl)glycinamide + H+ + phosphate  (cytosol)
   Genes: 929506.3.2077_5_6.peg

7. phosphoribosylglycinamide formyltransferase, irreversible (GARFTi), EC 2.1.2.2
   10-Formyltetrahydrofolate + N1-(5-Phospho-D-ribosyl)glycinamide => N2-Formyl-N1-(5-phospho-D-ribosyl)glycinamide + H+ + 5,6,7,8-Tetrahydrofolate  (cytosol)
   Genes: 929506.3.2079_3.peg

8. Phosphoribosylformylglycinamidine Synthase (PRFGS), EC 6.3.5.3
   ATP + N2-Formyl-N1-(5-phospho-D-ribosyl)glycinamide + L-glutamine + H2O => ADP + 2-(Formamido)-N1-(5-phospho-D-ribosyl)acetamidine + L-glutamate + H+ + phosphate  (cytosol)
   Genes: 929506.3.2077_5_6.peg or 929506.3.2077_5_6.peg

9. phosphoribosylaminoimidazole synthase (PRAIS), EC 6.3.3.1
   ATP + 2-(Formamido)-N1-(5-phospho-D-ribosyl)acetamidine => ADP + 5-amino-1-(5-phospho-D-ribosyl)imidazole + 2 H+ + phosphate  (cytosol)
   Genes: 929506.3.2080_8.peg

10. Phosphoribosylaminoimidazole carboxylase (AIRC4), EC 4.1.1.21
   5-amino-1-(5-phospho-D-ribosyl)imidazole + ATP + Bicarbonate => 5-amino-1-(5-phospho-D-ribosyl)imidazole-4-carboxylate + ADP + H+ + phosphate  (cytosol)
   Genes: 929506.3.2083_22.peg

11. phosphoribosylaminoimidazolesuccinocarboxamide synthase (PRASCSi), EC 6.3.2.6
   5-amino-1-(5-phospho-D-ribosyl)imidazole-4-carboxylate + L-aspartate + ATP => (S)-2-[5-Amino-1-(5-phospho-D-ribosyl)imidazole-4-carboxamido]succinate + ADP + H+ + phosphate  (cytosol)
   Genes: 929506.3.2082_10.peg

Genes: CBC4_RS07110, WP_013725628.1, 929506.3.2078_12.peg, 929506.3.2083_22.peg, 929506.3.2079_3.peg, 929506.3.2081.peg, 929506.3.2077_5_6.peg, 929506.3.2080_8.peg, 929506.3.2082_10.peg